One subsystem of AGORA2 Escherichia coli EC1862, a genome-scale metabolic model of Escherichia coli EC1862, version 2.01: 28 reactions and 18 genes.

reaction | equation | compartment | EC | gene rule | PMID
oxidoreductase | 2-Octaprenyl-3-methyl-6-methoxy-1,4-benzoquinone + Nicotinamide adenine dinucleotide phosphate - reduced + O2 -> Water + Nicotinamide adenine dinucleotide phosphate + 2-Octaprenyl-3-methyl-5-hydroxy-6-methoxy-1,4-benzoquinone | cytosol | 1.14.13.- | 1005547.3.694_16.peg | -
3-demethylubiquinone-9 3-o-methyltransferase | S-Adenosyl-L-methionine + 2-Octaprenyl-3-methyl-5-hydroxy-6-methoxy-1,4-benzoquinone <-> S-Adenosyl-L-homocysteine + Ubiquinone-8 | cytosol | 2.1.1.64 | 1005547.3.2854_11.peg or 1005547.3.2854_11.peg | -
S-adenosylmethione,2-demthylmenaquinone methyltransferase (menaquinone 7) | S-Adenosyl-L-homocysteine + Menaquinol 7 + Nicotinamide adenine dinucleotide phosphate -> 2-Demethylmenaquinone 7 + S-Adenosyl-L-methionine + Nicotinamide adenine dinucleotide phosphate - reduced | cytosol | - | - | -
1,4-dihydroxy-2-naphthoate polyprenyltransferase | 2-Demethylmenaquinone 7 + Carbon dioxide + Nicotinamide adenine dinucleotide - reduced + Diphosphate -> 1,4-Dihydroxy-2-naphthoate + all-trans-Heptaprenyl diphosphate + Nicotinamide adenine dinucleotide | cytosol | 2.5.1.74 | - | -
1,4-dihydroxy-2-naphthoate octaprenyltransferase (EC 2.5.1.74) | 1,4-Dihydroxy-2-naphthoate + Phytyl diphosphate <-> Carbon dioxide + Demethylphylloquinone + proton + Diphosphate | cytosol | 2.5.1.74 | WP_001308187.1 | -
1,4-dihydroxy-2-naphthoate octaprenyltransferase | 1,4-Dihydroxy-2-naphthoate + all-trans-Octaprenyl diphosphate -> 2-Demethylmenaquinone 8 + Carbon dioxide + proton + Diphosphate | cytosol | - | 1005547.3.4695.peg | -
S-adenosylmethione:2-demthylmenaquinone methyltransferase (menaquinone 8) | 2-Demethylmenaquinone 8 + S-Adenosyl-L-methionine <-> S-Adenosyl-L-homocysteine + proton + Menaquinone 8 | cytosol | - | 1005547.3.4589.peg | -
1,4-dihydroxy-2-naphthoate octaprenyltransferase | 1,4-Dihydroxy-2-naphthoate + proton + all-trans-Octaprenyl diphosphate -> 2-Demethylmenaquinol 8 + Carbon dioxide + Diphosphate | cytosol | 2.5.1.74 | WP_001308187.1 | -
S-adenosylmethione:2-demthylmenaquinole methyltransferase (menaquinone 8) | 2-Demethylmenaquinol 8 + S-Adenosyl-L-methionine -> S-Adenosyl-L-homocysteine + proton + Menaquinol 8 | cytosol | 2.1.1.163 | - | -
3-Dimethylubiquinonol 3-methyltransferase | 2-Octaprenyl-3-methyl-5-hydroxy-6-methoxy-1,4-benzoquinol + S-Adenosyl-L-methionine -> S-Adenosyl-L-homocysteine + proton + Ubiquinol-8 | cytosol | 2.1.1.64 | - | -
2-octaprenyl-6-hydroxyphenol methylase | 2-Octaprenyl-6-hydroxyphenol + S-Adenosyl-L-methionine -> 2-Octaprenyl-6-methoxyphenol + S-Adenosyl-L-homocysteine + proton | cytosol | 2.1.1.222, 2.1.1.64 | 1005547.3.2854_11.peg or 1005547.3.2854_11.peg | -
2-octaprenyl-6-methoxyphenol hydroxylase | 2-Octaprenyl-6-methoxyphenol + O2 -> 2-Octaprenyl-6-methoxy-1,4-benzoquinone + Water | cytosol | 1.14.13.- | 1005547.3.3594.peg | -
2-octaprenyl-6-methoxyphenol hydroxylase (anaerobic) | 2-Octaprenyl-6-methoxyphenol + 2 ATP + 3 Water + Nicotinamide adenine dinucleotide -> 2-Octaprenyl-6-methoxy-1,4-benzoquinol + 2 ADP + 3 proton + Nicotinamide adenine dinucleotide - reduced + 2 hydrogenphosphate | cytosol | 1.14.13.- | - | -
2-Octaprenyl-6-methoxy-benzoquinol methylase | 2-Octaprenyl-6-methoxy-1,4-benzoquinol + S-Adenosyl-L-methionine -> 2-Octaprenyl-3-methyl-6-methoxy- 1,4-benzoquinol + S-Adenosyl-L-homocysteine + proton | cytosol | 2.1.1.201 | - | -
2-Octaprenyl-3-methyl-6-methoxy-1,4-benzoquinol hydroxylase (anaerobic) | 2-Octaprenyl-3-methyl-6-methoxy- 1,4-benzoquinol + 2 ATP + 3 Water + Nicotinamide adenine dinucleotide -> 2-Octaprenyl-3-methyl-5-hydroxy-6-methoxy-1,4-benzoquinol + 2 ADP + 3 proton + Nicotinamide adenine dinucleotide - reduced + 2 hydrogenphosphate | cytosol | 1.14.13.- | - | -
Chorismate pyruvate lyase | chorismate -> 4-hydroxybenzoate + Pyruvate | cytosol | 4.1.3.40 | 1005547.3.4805_1.peg | -
Hydroxybenzoate octaprenyltransferase | 4-hydroxybenzoate + all-trans-Octaprenyl diphosphate -> 3-Octaprenyl-4-hydroxybenzoate + Diphosphate | cytosol | 2.5.1.39 | 1005547.3.4806_4.peg | -
Octaprenyl-hydroxybenzoate decarboxylase | 3-Octaprenyl-4-hydroxybenzoate + proton -> 2-Octaprenylphenol + Carbon dioxide | cytosol | 4.1.1.- | 1005547.3.4597_6.peg | -
2-Octaprenylphenol hydroxylase (anaerobic) | 2-Octaprenylphenol + 2 ATP + 3 Water + Nicotinamide adenine dinucleotide -> 2-Octaprenyl-6-hydroxyphenol + 2 ADP + 3 proton + Nicotinamide adenine dinucleotide - reduced + 2 hydrogenphosphate | cytosol | - | - | -
2 succinyl 6 hydroxy 2 4 cyclohexadiene 1 carboxylate synthase | 2-Oxoglutarate + proton + Isochorismate <-> 2-Succinyl-6-hydroxy-2,4-cyclohexadiene-1-carboxylate + Carbon dioxide + Pyruvate | cytosol | 4.2.99.20, 2.2.1.9 | - | -
O-succinylbenzoate-CoA synthase | 2-Succinyl-6-hydroxy-2,4-cyclohexadiene-1-carboxylate -> Water + o-Succinylbenzoate | cytosol | 4.2.1.- | 1005547.3.2887.peg | -
o-succinylbenzoate-CoA ligase | ATP + Coenzyme A + o-Succinylbenzoate -> AMP + Diphosphate + O-Succinylbenzoyl-CoA | cytosol | 6.2.1.26 | 1005547.3.2886.peg | -
1,4-dihydroxy-2-naphthoyl-CoA synthase | proton + O-Succinylbenzoyl-CoA -> 1,4-Dihydroxy-2-naphthoyl-CoA + Water | cytosol | - | BE33_RS11235 | -
1,4-dihydroxy-2-naphthoyl-CoA hydrolase | 1,4-Dihydroxy-2-naphthoyl-CoA + Water -> Coenzyme A + 1,4-Dihydroxy-2-naphthoate + proton | cytosol | - | 1005547.3.2086.peg | -
naphthoate synthase | O-Succinylbenzoyl-CoA -> Coenzyme A + 1,4-Dihydroxy-2-naphthoate | cytosol | 4.1.3.36 | 1005547.3.2888.peg | -
isochorismate synthase | chorismate <-> Isochorismate | cytosol | 5.4.99.6 | 1005547.3.618.peg or 1005547.3.2891.peg | -
2-succinyl-5-enolpyruvyl-6-hydroxy-3-cyclohexene-1-carboxylic-acid synthase | 2-Oxoglutarate + proton + Isochorismate -> 2-Succinyl-5-enolpyruvyl-6-hydroxy-3-cyclohexene-1-carboxylate + Carbon dioxide | cytosol | 2.2.1.9 | 1005547.3.2890.peg | -
2-succinyl-6-hydroxy-2,4-cyclohexadiene-1-carboxylate synthase | 2-Succinyl-5-enolpyruvyl-6-hydroxy-3-cyclohexene-1-carboxylate -> 2-Succinyl-6-hydroxy-2,4-cyclohexadiene-1-carboxylate + Pyruvate | cytosol | 4.2.99.20 | 1005547.3.2889.peg | -

Subsystem: Ubiquinone and other terpenoid-quinone biosynthesis